Nucleotide excision repair - Brachybacterium sp. NBEC-018
KEGG pathway brha03420
Organism: Brachybacterium sp. NBEC-018 (Prokaryotes > Bacteria > Actinomycetota > Brachybacterium)
Projected from a reference pathway through KEGG orthologs, so not all of it need apply to this organism.
Only part of this genome's gene assignments is listed here.
Class: Genetic Information Processing > Replication and repair

[Genes]
- NLU66_10130: helix-hairpin-helix domain-containing protein [K01972; EC 6.5.1.2]
- NLU66_14355: ATP-dependent DNA helicase UvrD2 [K03657; EC 5.6.2.4]
- NLU66_14370: ATP-dependent helicase [K03657; EC 5.6.2.4]
- NLU66_15695: UvrD-helicase domain-containing protein [K03657; EC 5.6.2.4]
- uvrA (NLU66_12420): excinuclease ABC subunit UvrA [K03701]
- NLU66_17000: excinuclease ABC subunit UvrA [K03701]
- uvrB (NLU66_12435): excinuclease ABC subunit UvrB [K03702]
- uvrC (NLU66_12415): excinuclease ABC subunit UvrC [K03703]
- mfd (NLU66_13285): transcription-repair coupling factor [K03723; EC 5.6.2.4]
- NLU66_16195: DEAD/DEAH box helicase [K10843; EC 5.6.2.4]
